Path2Models BMID000000141675: Reactions with no subsystem (part 4 of 5)
Organism: Streptomyces sp. SirexAA-E
687 reactions and 693 genes.

- an L-amino acid + a peptide ⇌ a peptide in the intracellular. MNXR61740_i (EC 3.4.11.10, 3.4.11.24), encoded by MetaCyc_GHMW_1142_MONOMER.
- H2O + a O-sialoglycoprotein ⇌ a peptide in the intracellular. MNXR61809_i (EC 3.4.24.57), encoded by MetaCyc_GHMW_4096_MONOMER.
- protein polypeptide chain ⇌ a peptide in the intracellular. MNXR61742_i (EC 3.4.11.15, 3.4.11.20, 3.4.11.21, 3.4.11.3, 3.4.11.6, 3.4.18.1, 3.4.21.-, 3.4.21.1, 3.4.21.10, 3.4.21.100, 3.4.21.102, 3.4.21.103, 3.4.21.106, 3.4.21.107, 3.4.21.108, 3.4.21.109, 3.4.21.112, 3.4.21.117, 3.4.21.118, 3.4.21.12, 3.4.21.19, 3.4.21.2, 3.4.21.20, 3.4.21.25, 3.4.21.26, 3.4.21.3, 3.4.21.34, 3.4.21.35, 3.4.21.36, 3.4.21.37, 3.4.21.39, 3.4.21.4, 3.4.21.48, 3.4.21.49, 3.4.21.50, 3.4.21.53, 3.4.21.57, 3.4.21.59, 3.4.21.61, 3.4.21.62, 3.4.21.63, 3.4.21.64, 3.4.21.65, 3.4.21.66, 3.4.21.67, 3.4.21.70, 3.4.21.71, 3.4.21.76, 3.4.21.78, 3.4.21.79, 3.4.21.80, 3.4.21.81, 3.4.21.82, 3.4.21.90, 3.4.21.91, 3.4.21.92, 3.4.21.93, 3.4.21.94, 3.4.21.96, 3.4.21.97, 3.4.21.99, 3.4.22.1, 3.4.22.10, 3.4.22.15, 3.4.22.16, 3.4.22.2, 3.4.22.25, 3.4.22.27, 3.4.22.3, 3.4.22.30, 3.4.22.31, 3.4.22.32, 3.4.22.33, 3.4.22.34, 3.4.22.35, 3.4.22.37, 3.4.22.38, 3.4.22.39, 3.4.22.41, 3.4.22.42, 3.4.22.43, 3.4.22.44, 3.4.22.46, 3.4.22.47, 3.4.22.48, 3.4.22.50, 3.4.22.51, 3.4.22.52, 3.4.22.6, 3.4.22.67, 3.4.22.7, 3.4.22.8, 3.4.23.1, 3.4.23.12, 3.4.23.16, 3.4.23.18, 3.4.23.19, 3.4.23.2, 3.4.23.20, 3.4.23.21, 3.4.23.22, 3.4.23.23, 3.4.23.24, 3.4.23.25, 3.4.23.26, 3.4.23.28, 3.4.23.29, 3.4.23.3, 3.4.23.30, 3.4.23.31, 3.4.23.32, 3.4.23.34, 3.4.23.40, 3.4.23.41, 3.4.23.42, 3.4.23.44, 3.4.23.47, 3.4.23.49, 3.4.23.5, 3.4.24.1, 3.4.24.11, 3.4.24.12, 3.4.24.15, 3.4.24.17, 3.4.24.18, 3.4.24.20, 3.4.24.21, 3.4.24.22, 3.4.24.23, 3.4.24.24, 3.4.24.25, 3.4.24.26, 3.4.24.27, 3.4.24.28, 3.4.24.29, 3.4.24.30, 3.4.24.31, 3.4.24.33, 3.4.24.34, 3.4.24.35, 3.4.24.36, 3.4.24.37, 3.4.24.38, 3.4.24.39, 3.4.24.40, 3.4.24.41, 3.4.24.42, 3.4.24.43, 3.4.24.44, 3.4.24.45, 3.4.24.46, 3.4.24.47, 3.4.24.48, 3.4.24.49, 3.4.24.50, 3.4.24.51, 3.4.24.52, 3.4.24.53, 3.4.24.54, 3.4.24.6, 3.4.24.60, 3.4.24.61, 3.4.24.62, 3.4.24.63, 3.4.24.65, 3.4.24.66, 3.4.24.67, 3.4.24.69, 3.4.24.72, 3.4.24.73, 3.4.24.74, 3.4.24.78, 3.4.24.81, 3.4.24.83, 3.4.24.85, 3.4.25.1, 5.3.4.1), encoded by MetaCyc_GHMW_3273_MONOMER or MetaCyc_GHMW_3495_MONOMER or MetaCyc_GHMW_6388_MONOMER or MetaCyc_GHMW_2062_MONOMER or MetaCyc_GHMW_2063_MONOMER or MetaCyc_GHMW_4588_MONOMER.
- L-proline + a peptide ⇌ a L-prolyl peptide + H2O in the intracellular. MNXR61747_i (EC 3.4.11.5), encoded by MetaCyc_GHMW_3847_MONOMER or MetaCyc_GHMW_5650_MONOMER or MetaCyc_GHMW_6477_MONOMER.
- H2O + a peptide with a leader sequence ⇌ a leader sequence + a peptide in the intracellular. MNXR61786_i (EC 3.4.21.89), encoded by MetaCyc_GHMW_4893_MONOMER or MetaCyc_GHMW_4894_MONOMER or MetaCyc_GHMW_4895_MONOMER or MetaCyc_GHMW_4896_MONOMER.
- H2O + a protein with N-terminal methionine ⇌ L-methionine zwitterion + a peptide in the intracellular. MNXR61744_i (EC 3.4.11.18), encoded by MetaCyc_GHMW_132_MONOMER or MetaCyc_GHMW_1714_MONOMER or MetaCyc_GHMW_4063_MONOMER.
- H(+) + acetate + L-methionine zwitterion ⇌ methanethiol + O-acetyl-L-homoserine zwitterion in the intracellular. O-acetyl-L-homoserine:methanethiol 3-amino-3-carboxypropyltransferase (EC 2.5.1.49, 4.2.99.10), encoded by MetaCyc_GHMW_1098_MONOMER or MetaCyc_GHMW_4771_MONOMER or MetaCyc_GHMW_6149_MONOMER.
- thioredoxin + a protein-L-methionine-(R)-S-oxide ⇌ thioredoxin disulfide + H2O + L-methionine zwitterion in the intracellular. MNXR61474_i (EC 1.8.4.12), encoded by MetaCyc_GHMW_5370_MONOMER.
- thioredoxin + a protein-L-methionine-(S)-S-oxide ⇌ thioredoxin disulfide + H2O + L-methionine zwitterion in the intracellular. MNXR63596_i (EC 1.8.4.11), encoded by MetaCyc_GHMW_4275_MONOMER.
- L-methionine zwitterion + thioredoxin disulfide + H2O ⇌ L-methionine (S)-S-oxide zwitterion + thioredoxin in the intracellular. RXN-8669, encoded by MetaCyc_GHMW_4275_MONOMER.
- thioredoxin + alkyl hydroperoxide ⇌ thioredoxin disulfide + H2O + a primary alcohol in the intracellular. MNXR63926_i (EC 1.11.1.15), encoded by MetaCyc_GHMW_617_MONOMER or MetaCyc_GHMW_4356_MONOMER.
- [protein]-disulfide + H2O + a primary alcohol ⇌ alkyl hydroperoxide + 2 peptidyl-cysteine in the intracellular. MNXR61450_i (EC 1.11.1.15), encoded by MetaCyc_GHMW_617_MONOMER or MetaCyc_GHMW_4356_MONOMER.
- H2O + glycerol 1-phosphodiester ⇌ H(+) + sn-glycerol 3-phosphate(2-) + a primary alcohol in the intracellular. Glycerophosphodiester glycerophosphohydrolase (EC 3.1.4.46), encoded by MetaCyc_GHMW_516_MONOMER or MetaCyc_GHMW_839_MONOMER or MetaCyc_GHMW_981_MONOMER or MetaCyc_GHMW_1398_MONOMER or MetaCyc_GHMW_3444_MONOMER or MetaCyc_GHMW_4925_MONOMER.
- a primary alcohol + phosphate ⇌ phosphate monoester (0) + H2O in the intracellular. phosphate-monoester phosphohydrolase (EC 3.1.3.1, 3.1.3.2), encoded by MetaCyc_GHMW_1172_MONOMER or MetaCyc_GHMW_1729_MONOMER.
- H2O + alpha-L-fucoside ⇌ L-fucose + a primary alcohol in the intracellular. alpha-L-fucoside fucohydrolase (EC 3.2.1.51), encoded by MetaCyc_GHMW_5893_MONOMER.
- H2O + an oxidized flavoprotein + a primary alcohol ⇌ a reduced flavoprotein + A + dioxygen in the intracellular. alkane,reduced-flavoprotein:oxygen oxidoreductase (RH-hydroxylating) (EC 1.14.14.1), encoded by MetaCyc_GHMW_311_MONOMER or MetaCyc_GHMW_419_MONOMER or MetaCyc_GHMW_461_MONOMER or MetaCyc_GHMW_588_MONOMER or MetaCyc_GHMW_738_MONOMER or MetaCyc_GHMW_2289_MONOMER or MetaCyc_GHMW_2596_MONOMER or MetaCyc_GHMW_2780_MONOMER or MetaCyc_GHMW_2781_MONOMER or MetaCyc_GHMW_3114_MONOMER or MetaCyc_GHMW_3873_MONOMER or MetaCyc_GHMW_3874_MONOMER or MetaCyc_GHMW_5186_MONOMER or MetaCyc_GHMW_5275_MONOMER or MetaCyc_GHMW_5283_MONOMER or MetaCyc_GHMW_5571_MONOMER or MetaCyc_GHMW_5648_MONOMER or MetaCyc_GHMW_5649_MONOMER or MetaCyc_GHMW_5925_MONOMER or MetaCyc_GHMW_6110_MONOMER or MetaCyc_GHMW_6114_MONOMER or MetaCyc_GHMW_6195_MONOMER or MetaCyc_GHMW_6220_MONOMER or MetaCyc_GHMW_6385_MONOMER.
- A + alpha-D-galactose ⇌ H2O + alpha-D-galactoside in the intracellular. MNXR62547_i (EC 3.2.1.22), encoded by MetaCyc_GHMW_6096_MONOMER or MetaCyc_GHMW_6100_MONOMER.
- H2O + beta-D-mannoside ⇌ beta-D-mannose + A in the intracellular. MNXR61703_i (EC 3.2.1.25), encoded by MetaCyc_GHMW_2585_MONOMER.
- an N-acetyl-β-D-hexosaminide + H2O ⇌ an N-acetyl-β-D-hexosamine + A in the intracellular. MNXR61712_i (EC 3.2.1.52), encoded by MetaCyc_GHMW_29_MONOMER or MetaCyc_GHMW_2455_MONOMER.
- A + alpha-L-rhamnopyranose ⇌ an α L-rhamnoside + H2O in the intracellular. MNXR61707_i (EC 3.2.1.40), encoded by MetaCyc_GHMW_367_MONOMER.
- dioxygen + Cl(-) ⇌ chlorite in the intracellular. chloride:oxygen oxidoreductase (EC 1.13.11.49), encoded by MetaCyc_GHMW_5345_MONOMER.
- 2 H(+) + dioxygen + L-tryptophan zwitterion ⇌ N-formylkynurenine in the intracellular. MNXR37809_i (EC 1.13.11.11, 1.13.11.52), encoded by MetaCyc_GHMW_3119_MONOMER.
- 2 H2O + 2 1,2-benzoquinone ⇌ 2 catechol + dioxygen in the intracellular. catechol:oxygen oxidoreductase (EC 1.10.3.1, 1.14.18.1), encoded by MetaCyc_GHMW_309_MONOMER.
- 5,6,7,8-tetrahydrobiopterin + dioxygen + L-phenylalanine ⇌ 4a-hydroxytetrahydrobiopterin + L-tyrosine zwitterion in the intracellular. L-phenylalanine,tetrahydrobiopterin:oxygen oxidoreductase(4-hydroxylating) (EC 1.14.16.1), no gene assigned.
- 2-iminoacetate + C15815 + L-tyrosine zwitterion ⇌ 4-methyl-5-(2-phosphonatooxyethyl)thiazole(2-) in the intracellular. R07465, encoded by SACTE_1541.
- 4-methyl-5-(2-phosphonatooxyethyl)thiazole(2-) ⇌ C15815 + 1-deoxy-D-xylulose 5-phosphate(2-) + L-tyrosine zwitterion in the intracellular. R07464, encoded by SACTE_1541.
- dioxygen + L-tyrosine zwitterion ⇌ L-dopaquinone zwitterion + H2O in the intracellular. MNXR26404_i (EC 1.14.18.1), encoded by MetaCyc_GHMW_309_MONOMER.
- 2 H(+) + 2 superoxide ⇌ hydrogen peroxide + dioxygen in the intracellular. superoxide:superoxide oxidoreductase (EC 1.15.1.1), encoded by MetaCyc_GHMW_4568_MONOMER.
- H(+) + urate + H2O + dioxygen ⇌ 5-hydroxyisouric acid + hydrogen peroxide in the intracellular. MNXR26467_i (EC 1.7.3.3), encoded by MetaCyc_GHMW_5535_MONOMER.
- H(+) + 2-iminoacetate + hydrogen peroxide ⇌ glycine + dioxygen in the intracellular. MNXR22261_i (EC 1.4.3.19), encoded by MetaCyc_GHMW_1555_MONOMER.
- H2O + dioxygen + monoamine ⇌ hydrogen peroxide + aldehyde + an alkylamine in the intracellular. MNXR63782_i (EC 1.4.3.4), encoded by MetaCyc_GHMW_6241_MONOMER.
- H2O + dioxygen + an alkylamine ⇌ H(+) + NH4(+) + hydrogen peroxide + aldehyde in the intracellular. RCH2NH2:oxygen oxidoreductase(deaminating)(flavin-containing) (EC 1.4.3.10, 1.4.3.12, 1.4.3.21, 1.4.3.22, 1.4.3.4, 1.4.3.5, 1.4.3.8), encoded by MetaCyc_GHMW_872_MONOMER or MetaCyc_GHMW_1066_MONOMER or MetaCyc_GHMW_1549_MONOMER or MetaCyc_GHMW_1628_MONOMER or MetaCyc_GHMW_5232_MONOMER or MetaCyc_GHMW_5235_MONOMER or MetaCyc_GHMW_6493_MONOMER.
- H(+) + N-acetylmuramoyl-L-alanyl-D-glutamyl-L-lysyl-D-alanine-diphosphoundecaprenyl-N-acetylglucosamine + NH4(+) ⇌ H(+) + N-acetylmuramoyl-L-alanyl-D-isoglutaminyl-L-lysyl-D-alanyl-diphosphoundecaprenyl-N-acetylglucosamine + H2O in the intracellular. MNXR21404_i, no gene assigned.
- H(+) + N-acetylmuramoyl-L-alanyl-D-isoglutaminyl-N-(β-D-asparatyl)-L-lysyl-D-alanine-diphosphoundecaprenyl-N-acetylglucosamine + ADP + phosphate ⇌ N-acetylmuramoyl-L-alanyl-D-isoglutaminyl-L-lysyl-D-alanyl-diphosphoundecaprenyl-N-acetylglucosamine + ATP + D-aspartate(1-) in the intracellular. MNXR21403_i (EC 6.3.1.12), no gene assigned.
- H(+) + diphosphate(3-) + N-acetylmuramoyl-L-alanyl-D-isoglutaminyl-N-(β-D-asparaginyl)-L-lysyl-D-alanyl-D-alanine-diphosphoundecaprenyl-N-acetylglucosamine + AMP ⇌ N-acetylmuramoyl-L-alanyl-D-isoglutaminyl-N-(β-D-asparatyl)-L-lysyl-D-alanyl-D-alanine-diphosphoundecaprenyl-N-acetylglucosamine + NH4(+) + ATP in the intracellular. MNXR21397_i (EC 6.3.1.-), encoded by MetaCyc_GHMW_3607_MONOMER.
- Ubiquinone-8 + sn-glycerol 3-phosphate(2-) ⇌ ubiquinol-8 + glycerone phosphate in the intracellular. MNXR55516_i (EC 1.1.5.3, 1.1.99.5), encoded by MetaCyc_GHMW_1102_MONOMER or MetaCyc_GHMW_4115_MONOMER.
- glycerone phosphate + an electron-transfer-related quinol ⇌ an electron-transfer-related quinone + sn-glycerol 3-phosphate(2-) in the intracellular. MNXR49865_i (EC 1.1.5.3), encoded by MetaCyc_GHMW_1102_MONOMER or MetaCyc_GHMW_4115_MONOMER.
- sn-glycerol 1-phosphate(2-) + a diacylglycerol prolipoprotein ⇌ a prolipoprotein + sn-glycerol 3-phosphate(2-) in the intracellular. MNXR63856_i, encoded by MetaCyc_GHMW_1475_MONOMER.
- thioredoxin ⇌ thioredoxin disulfide + 2 e(-) in the intracellular. MNXR64198_i, no gene assigned.
- thioredoxin + ribonucleoside diphosphate ⇌ thioredoxin disulfide + H2O + 2'-deoxyribonucleoside diphosphate in the intracellular. 2'-Deoxyribonucleoside diphosphate:oxidized-thioredoxin 2'-oxidoreductase (EC 1.17.4.1), encoded by MetaCyc_GHMW_4537_MONOMER or MetaCyc_GHMW_4538_MONOMER or MetaCyc_GHMW_5049_MONOMER.
- H2O + protein polypeptide chain ⇌ a peptide in the intracellular. MNXR61807_i (EC 3.4.24.-, 3.4.24.55, 3.4.24.76, 3.4.24.77), encoded by MetaCyc_GHMW_4564_MONOMER.
- H2O + peptidoglycan ⇌ N-acetylmuramate + a peptide in the intracellular. MNXR61806_i (EC 3.4.24.32, 3.5.1.28), encoded by MetaCyc_GHMW_245_MONOMER or MetaCyc_GHMW_1143_MONOMER or MetaCyc_GHMW_1148_MONOMER or MetaCyc_GHMW_2542_MONOMER or MetaCyc_GHMW_3217_MONOMER or MetaCyc_GHMW_4557_MONOMER or MetaCyc_GHMW_4764_MONOMER or MetaCyc_GHMW_5500_MONOMER or MetaCyc_GHMW_6516_MONOMER.
- petroselinate + holo-[acyl-carrier protein] ⇌ a petroselinoyl-[acp] + H2O in the intracellular. MNXR37889_i (EC 3.1.2.14), encoded by MetaCyc_GHMW_737_MONOMER or MetaCyc_GHMW_5670_MONOMER.
- H2O + a dietary all-trans-retinyl ester ⇌ oleate + all-trans-retinol in the intracellular. MNXR62631_i (EC 3.1.1.3), encoded by MetaCyc_GHMW_1489_MONOMER or MetaCyc_GHMW_3090_MONOMER.
- H(+) + 2 phosphate ⇌ diphosphate(3-) + H2O in the intracellular. diphosphate phosphohydrolase (EC 3.6.1.1), encoded by MetaCyc_GHMW_2217_MONOMER or MetaCyc_GHMW_2898_MONOMER.
- diphosphate(3-) + AMP + propanoyl-CoA ⇌ CoA + ATP + propionate in the intracellular. MNXR62077_i (EC 6.2.1.17), encoded by MetaCyc_GHMW_3056_MONOMER.
- 2 Farnesyl diphosphate ⇌ presqualene diphosphate + diphosphate(3-) in the intracellular. 2.5.1.21-RXN, encoded by MetaCyc_GHMW_6005_MONOMER.
- diphosphate(3-) + RNA ⇌ RNA + ribonucleoside triphosphate in the intracellular. MNXR14612_i (EC 2.7.7.48, 2.7.7.6), encoded by MetaCyc_GHMW_4029_MONOMER or MetaCyc_GHMW_4030_MONOMER or MetaCyc_GHMW_4068_MONOMER.
- RNA + ribonucleoside diphosphate ⇌ RNA + phosphate in the intracellular. MNXR17217_i (EC 2.7.7.56, 2.7.7.8), encoded by MetaCyc_GHMW_2412_MONOMER or MetaCyc_GHMW_4986_MONOMER.
- RNA + H2O ⇌ a 3' phosphooligonucleotide + a 3'-phosphomononucleotide in the intracellular. MNXR61663_i (EC 3.1.27.3, 3.1.27.4), encoded by MetaCyc_GHMW_5478_MONOMER.
- RNA + H2O ⇌ a 3' phosphooligonucleotide + nucleoside 3'-phosphate in the intracellular. MNXR61660_i (EC 3.1.27.1, 3.1.27.5), encoded by MetaCyc_GHMW_1983_MONOMER.
- H2O + a nucleoside 2',3'-cyclic phosphate ⇌ H(+) + nucleoside 3'-phosphate in the intracellular. Nucleoside-2',3'-cyclic-phosphate 3'-nucleotidohydrolase (EC 3.1.4.16), encoded by MetaCyc_GHMW_1450_MONOMER.
- H(+) + ATP + ribonucleoside diphosphate ⇌ ribonucleoside triphosphate + ADP in the intracellular. ATP:nucleoside-diphosphate phosphotransferase (EC 2.7.4.6), encoded by MetaCyc_GHMW_2056_MONOMER.
- diphosphate(3-) + AMP + deoxyribonucleotide ⇌ deoxyribonucleotide + ATP + (deoxynucleotides)(m) in the intracellular. MNXR61937_i (EC 6.5.1.1), encoded by MetaCyc_GHMW_611_MONOMER.
- 2 Geranylgeranyl diphosphate ⇌ 2 diphosphate(3-) + all-trans-phytoene in the intracellular. geranylgeranyl-diphosphate:geranylgeranyl-diphosphate geranylgeranyltransferase (EC 2.5.1.-, 2.5.1.99), encoded by MetaCyc_GHMW_5237_MONOMER or MetaCyc_GHMW_6006_MONOMER.
- 2 trans,trans,cis-Geranylgeranyl diphosphate ⇌ 2 diphosphate(3-) + 15-cis-phytoene in the intracellular. MNXR62927_i (EC 2.5.1.32), encoded by MetaCyc_GHMW_5237_MONOMER or MetaCyc_GHMW_6006_MONOMER.
- 2 plastoquinol-9 + 9,9',15-tri-cis-zeta-carotene ⇌ 2 plastoquinone-9 + 15-cis-phytoene in the intracellular. MNXR21412_i (EC 1.3.5.5), encoded by MetaCyc_GHMW_5238_MONOMER.
- a carboxy-adenylated small subunit of molybdopterin synthase + diphosphate(3-) ⇌ a small subunit of molybdopterin synthase + ATP in the intracellular. MNXR21418_i (EC 2.7.7.80), no gene assigned.
- ATP + a glutamine synthase ⇌ diphosphate(3-) + adenylyl-glutamine synthase in the intracellular. MNXR20434_i (EC 2.7.7.42), encoded by MetaCyc_GHMW_1669_MONOMER.
- a biotinylated [BCCP monomer] + diphosphate(3-) + AMP ⇌ a [biotin-carboxyl-carrier protein monomer] + ATP + biotin in the intracellular. MNXR20176_i (EC 6.3.4.15), encoded by MetaCyc_GHMW_4260_MONOMER.
- acetate + ATP + a [citrate-lyase] (thiol form) ⇌ diphosphate(3-) + AMP + a [citrate-lyase] (acetyl form) in the intracellular. MNXR20224_i (EC 6.2.1.22), no gene assigned.
- 6 H2O + a [citrate-lyase] (acetyl form) ⇌ 6 acetate + a [citrate-lyase] (thiol form) in the intracellular. MNXR20227_i (EC 3.1.2.16), no gene assigned.
- S-acetylphosphopantotheine(2-) + a [citrate-lyase] (thiol form) ⇌ D-pantetheine 4'-phosphate + a [citrate-lyase] (acetyl form) in the intracellular. MNXR19391_i (EC 2.3.1.49), no gene assigned.
- citrate + a [citrate-lyase] (acetyl form) ⇌ a [citrate-lyase] (citryl form) + acetate in the intracellular. MNXR20229_i (EC 2.8.3.10), no gene assigned.
- oxaloacetate + a [citrate-lyase] (acetyl form) ⇌ a [citrate-lyase] (citryl form) in the intracellular. MNXR20228_i (EC 4.1.3.34), encoded by MetaCyc_GHMW_5740_MONOMER.
- 2 H(+) + acetate + L-selenocysteine zwitterion ⇌ H(+) + O-acetyl-L-serine zwitterion + hydrogen selenide in the intracellular. O3-Acetyl-L-serine acetate-lyase (adding hydrogen sulfide) (EC 2.5.1.47), encoded by MetaCyc_GHMW_5777_MONOMER.
- pyruvate + 2-Hydroxyethyl-ThPP ⇌ H(+) + 2-acetyllactate + Thiamine diphosphate in the intracellular. 2-Acetolactate pyruvate-lyase (carboxylating) (EC 2.2.1.6), encoded by SACTE_2237 or SACTE_4712 or SACTE_4713 or SACTE_6069.
- H(+) + isobutyryl-CoA + FAD ⇌ H(+) + FADH2 + methylacrylyl-CoA in the intracellular. MNXR62024_i (EC 1.3.8.-), encoded by MetaCyc_GHMW_1155_MONOMER.
- H2O + methylacrylyl-CoA ⇌ 3-hydroxy-2-methylpropanoyl-CoA(4-) in the intracellular. MNXR62029_i (EC 4.2.1.17), encoded by MetaCyc_GHMW_1152_MONOMER.
- H(+) + CoA + 3-hydroxy-2-isobutyrate ⇌ 3-hydroxy-2-methylpropanoyl-CoA(4-) + H2O in the intracellular. 3-Hydroxy-2-methylpropanoyl-CoA hydrolase (EC 3.1.2.4), encoded by MetaCyc_GHMW_6532_MONOMER.
- H(+) + precorrin-3A(7-) + S-adenosyl-L-homocysteine ⇌ S-adenosyl-L-methionine + precorrin-2(7-) in the intracellular. MNXR4115_i (EC 2.1.1.130), encoded by MetaCyc_GHMW_3503_MONOMER.
- polynucleotide + S-adenosyl-L-methionine ⇌ S-adenosyl-L-homocysteine + tRNA containing 5-methylaminomethyl-2-thiouridylate in the intracellular. 2.1.1.61-RXN, encoded by MetaCyc_GHMW_4765_MONOMER.
- 2 H2O + acetaldehyde ⇌ hydrogen peroxide + ethanol in the intracellular. MNXR1047_i (EC 1.11.1.6), encoded by MetaCyc_GHMW_426_MONOMER or MetaCyc_GHMW_4514_MONOMER or MetaCyc_GHMW_5528_MONOMER or MetaCyc_GHMW_6136_MONOMER.
- ethanol + phosphate ⇌ ethyl phosphate(2-) + H2O in the intracellular. MNXR23435_i (EC 3.1.3.1), encoded by MetaCyc_GHMW_1172_MONOMER or MetaCyc_GHMW_1729_MONOMER.
- H2O + oxaloacetate + propanoyl-CoA ⇌ H(+) + CoA + (2S,3S)-2-methylcitrate(3-) in the intracellular. MNXR61478_i (EC 2.3.3.5), encoded by MetaCyc_GHMW_6090_MONOMER.
- (Z)-but-2-ene-1,2,3-tricarboxylate + H2O ⇌ (2S,3S)-2-methylcitrate(3-) in the intracellular. MNXR33677_i (EC 4.2.1.79), encoded by MetaCyc_GHMW_6088_MONOMER.
- H(+) + a peptidoglycan dimer (S. aureus) + Undecaprenyl diphosphate ⇌ 2 undecaprenyldiphospho-N-acetyl-(N-acetylglucosaminyl)muramoyl-L-alanyl-D-isoglutaminyl-(glycyl)5-L-lysyl-D-alanyl-D-alanine in the intracellular. MNXR62347_i (EC 2.4.1.129), encoded by MetaCyc_GHMW_1535_MONOMER or MetaCyc_GHMW_2052_MONOMER or MetaCyc_GHMW_2401_MONOMER or MetaCyc_GHMW_2741_MONOMER or MetaCyc_GHMW_3071_MONOMER or MetaCyc_GHMW_3378_MONOMER or MetaCyc_GHMW_4364_MONOMER or MetaCyc_GHMW_4607_MONOMER.
- H(+) + a peptidoglycan dimer (E. faeciums) + Undecaprenyl diphosphate ⇌ 2 N-acetylmuramoyl-L-alanyl-D-isoglutaminyl-N-(β-D-asparaginyl)-L-lysyl-D-alanyl-D-alanine-diphosphoundecaprenyl-N-acetylglucosamine in the intracellular. MNXR62357_i (EC 2.4.1.129), encoded by MetaCyc_GHMW_1535_MONOMER or MetaCyc_GHMW_2052_MONOMER or MetaCyc_GHMW_2401_MONOMER or MetaCyc_GHMW_2741_MONOMER or MetaCyc_GHMW_3071_MONOMER or MetaCyc_GHMW_3378_MONOMER or MetaCyc_GHMW_4364_MONOMER or MetaCyc_GHMW_4607_MONOMER.
- undecaprenyldiphosphonato-N-acetyl-(N-acetylglucosaminyl)muramoyl-L-alanyl-gamma-D-glutamyl-L-lysyl-D-alanyl-D-alanine + peptidoglycan ⇌ peptidoglycan + Undecaprenyl diphosphate in the intracellular. MNXR61525_i (EC 2.4.1.129), encoded by MetaCyc_GHMW_1535_MONOMER or MetaCyc_GHMW_2052_MONOMER or MetaCyc_GHMW_2401_MONOMER or MetaCyc_GHMW_2741_MONOMER or MetaCyc_GHMW_3071_MONOMER or MetaCyc_GHMW_3378_MONOMER or MetaCyc_GHMW_4364_MONOMER or MetaCyc_GHMW_4607_MONOMER.
- H2O + peptidoglycan ⇌ N-acetyl-D-glucosamine + a peptidoglycan with cleaved N-acetyl-glucosamine in the intracellular. MNXR61699_i (EC 3.2.1.17), encoded by MetaCyc_GHMW_4590_MONOMER.
- H2O + beta-D-GlcpNAc-(1->4)-beta-D-GlcpNAc-(1->4)-beta-D-GlcpNAc ⇌ N-acetyl-D-glucosamine + N,N'-diacetylchitobiose in the intracellular. MNXR62645_i (EC 3.2.1.52), encoded by MetaCyc_GHMW_29_MONOMER or MetaCyc_GHMW_2455_MONOMER.
- H2O + chitodextrin ⇌ N,N'-diacetylchitobiose in the intracellular. MNXR62643_i (EC 3.2.1.14), encoded by MetaCyc_GHMW_81_MONOMER or MetaCyc_GHMW_848_MONOMER or MetaCyc_GHMW_864_MONOMER or MetaCyc_GHMW_3109_MONOMER or MetaCyc_GHMW_3110_MONOMER or MetaCyc_GHMW_5757_MONOMER or MetaCyc_GHMW_5847_MONOMER.
- H(+) + a peptidoglycan dimer (meso-diaminopimelate containing) + Undecaprenyl diphosphate ⇌ 2 N-acetylmuramoyl-L-alanyl-D-glutamyl-meso-2,6-diaminopimelyl-D-alanyl-D-alanine-diphosphoundecaprenyl-N-acetylglucosamine in the intracellular. MNXR63920_i (EC 2.4.1.129), encoded by MetaCyc_GHMW_1535_MONOMER or MetaCyc_GHMW_2052_MONOMER or MetaCyc_GHMW_2401_MONOMER or MetaCyc_GHMW_2741_MONOMER or MetaCyc_GHMW_3071_MONOMER or MetaCyc_GHMW_3378_MONOMER or MetaCyc_GHMW_4364_MONOMER or MetaCyc_GHMW_4607_MONOMER.
- pyruvate + 3'-phospho-L-histidine ⇌ a [protein]-L-histidine + phosphoenolpyruvate in the intracellular. MNXR61613_i (EC 2.7.3.9), encoded by MetaCyc_GHMW_817_MONOMER.
- H(+) + a protein N-phospho-L-histidine + ADP ⇌ ATP + a [protein]-L-histidine in the intracellular. MNXR19579_i (EC 2.7.13.3), encoded by MetaCyc_GHMW_2095_MONOMER or MetaCyc_GHMW_3236_MONOMER or MetaCyc_GHMW_3738_MONOMER.
- H2O + a [protein]-L-histidine + D-fructofuranose 1-phosphate(2-) ⇌ keto-D-fructose + 3'-phospho-L-histidine in the intracellular. MNXR61950_i (EC 2.7.1.69), encoded by MetaCyc_GHMW_3798_MONOMER.
- sucrose + 3'-phospho-L-histidine ⇌ a [protein]-L-histidine + sugar phosphate in the intracellular. MNXR61610_i (EC 2.7.1.69), encoded by MetaCyc_GHMW_2414_MONOMER or MetaCyc_GHMW_2415_MONOMER or MetaCyc_GHMW_3798_MONOMER.
- 3'-phospho-L-histidine + alpha-lactose ⇌ lactose 6-phosphate + a [protein]-L-histidine in the intracellular. MNXR62005_i (EC 2.7.1.69), encoded by MetaCyc_GHMW_3798_MONOMER.
- ADP + phosphate + succinyl-CoA ⇌ CoA + succinate(2-) + ATP in the intracellular. MNXR64187_i (EC 6.2.1.5), encoded by MetaCyc_GHMW_4146_MONOMER or MetaCyc_GHMW_4145_MONOMER.
- H(+) + CoA + succinate(2-) + GTP ⇌ GDP(2-) + phosphate + succinyl-CoA in the intracellular. MNXR64188_i (EC 6.2.1.4), encoded by MetaCyc_GHMW_4146_MONOMER.
- H(+) + a dolichyl phosphate + GDP-alpha-D-mannose ⇌ GDP(2-) + a dolichyl β-D-mannosyl phosphate in the intracellular. MNXR61591_i (EC 2.4.1.83), encoded by MetaCyc_GHMW_843_MONOMER.
- H(+) + (S)-lactate + GTP ⇌ H(+) + (2S)-2-phospholactate + GDP(2-) in the intracellular. MNXR54908_i, no gene assigned.
- H(+) + guanosine 3',5'-bis(diphosphate) + AMP ⇌ ATP + GDP(2-) in the intracellular. MNXR55552_i (EC 2.7.6.5), encoded by MetaCyc_GHMW_920_MONOMER or MetaCyc_GHMW_5038_MONOMER.
- H(+) + alpha-D-glucose 6-phosphate(2-) + GDP-D-glucose ⇌ H(+) + GDP(2-) + alpha,alpha-trehalose 6-phosphate(2-) in the intracellular. MNXR61575_i (EC 2.4.1.36), no gene assigned.
- H2O + dGDP + an oxidized NrdH glutaredoxin-like protein ⇌ GDP(2-) + a reduced NrdH glutaredoxin-like protein in the intracellular. MNXR63988_i (EC 1.17.4.-), no gene assigned.
- CDP + an oxidized NrdH glutaredoxin-like protein ⇌ H2O + dCDP + a reduced NrdH glutaredoxin-like protein in the intracellular. MNXR62119_i (EC 1.17.4.-), no gene assigned.
- UDP + a reduced NrdH glutaredoxin-like protein ⇌ H2O + dUDP + an oxidized NrdH glutaredoxin-like protein in the intracellular. MNXR63986_i (EC 1.17.4.-), no gene assigned.
- H2O + dADP + an oxidized NrdH glutaredoxin-like protein ⇌ ADP + a reduced NrdH glutaredoxin-like protein in the intracellular. MNXR63987_i (EC 1.17.4.-), no gene assigned.
- H(+) + alpha,alpha-trehalose 6-phosphate(2-) + ADP ⇌ alpha-D-glucose 6-phosphate(2-) + ADP-D-glucose in the intracellular. MNXR22870_i (EC 2.4.1.-), no gene assigned.
- 3 H(+) + L-threonate + oxalate(2-) ⇌ hydrogen peroxide + dehydroascorbate (bicyclic form) in the intracellular. MNXR22393_i, no gene assigned.
- H(+) + H2O + L-dehydroascorbate ⇌ dehydroascorbate (bicyclic form) in the intracellular. MNXR22392_i, no gene assigned.
- 3 H(+) + cyclic-2,3-O-oxalyl-L-threonate ⇌ dehydroascorbate (bicyclic form) in the intracellular. MNXR22397_i, no gene assigned.
- H(+) + 2,3-diketogulonate ⇌ dehydroascorbate (bicyclic form) in the intracellular. MNXR22391_i, no gene assigned.
- H(+) + formate + mycothiol ⇌ S-formylmycothiol + H2O in the intracellular. MNXR3633_i, no gene assigned.
- H(+) + ascorbate + L-dehydroascorbate ⇌ 2 Ascorbate radical in the intracellular. MNXR57496_i (EC 1.11.1.11), no gene assigned.
- 2 H2O + 2 Ascorbate radical ⇌ 2 H(+) + 2 ascorbate + hydrogen peroxide in the intracellular. MNXR56782_i (EC 1.11.1.11), no gene assigned.
- H(+) + 2 ascorbate + hydrogen peroxide ⇌ ascorbate + 2 H2O + L-dehydroascorbate in the intracellular. MNXR22154_i (EC 1.11.1.11), no gene assigned.
- H(+) + an O-glucosylsterol + UDP ⇌ UDP-D-glucose(2-) + sterol in the intracellular. MNXR64185_i (EC 2.4.1.173), encoded by MetaCyc_GHMW_6065_MONOMER.
- H(+) + UDP + alpha,alpha-trehalose ⇌ D-glucopyranose + UDP-D-glucose(2-) in the intracellular. MNXR63785_i, encoded by MetaCyc_GHMW_4710_MONOMER.
- alpha-maltotriose + glucan ⇌ D-glucopyranose + glucan in the intracellular. MNXR62592_i (EC 2.4.1.25), encoded by MetaCyc_GHMW_2103_MONOMER.
- starch + H2O ⇌ D-glucopyranose + linear maltodextrin + beta-maltose in the intracellular. MNXR62565_i (EC 3.2.1.-), encoded by MetaCyc_GHMW_360_MONOMER or MetaCyc_GHMW_1656_MONOMER or MetaCyc_GHMW_1663_MONOMER or MetaCyc_GHMW_5767_MONOMER or MetaCyc_GHMW_6369_MONOMER.
- linear maltodextrin ⇌ a maltooligosyl-trehalose in the intracellular. MNXR61837_i (EC 5.4.99.15), encoded by MetaCyc_GHMW_5401_MONOMER.
- alpha,alpha-trehalose + linear maltodextrin ⇌ a maltooligosyl-trehalose in the intracellular. MNXR61690_i (EC 3.2.1.141), encoded by MetaCyc_GHMW_360_MONOMER or MetaCyc_GHMW_1656_MONOMER or MetaCyc_GHMW_1663_MONOMER or MetaCyc_GHMW_5767_MONOMER or MetaCyc_GHMW_6369_MONOMER or MetaCyc_GHMW_5397_MONOMER.
- H2O + glycogen ⇌ linear maltodextrin in the intracellular. MNXR63227_i (EC 3.2.1.68), encoded by MetaCyc_GHMW_5402_MONOMER.
- linear maltodextrin + alpha-D-glucose ⇌ linear maltodextrin + beta-maltose in the intracellular. MNXR62566_i (EC 2.4.1.25), encoded by MetaCyc_GHMW_2103_MONOMER.
- linear maltodextrin + phosphate ⇌ linear maltodextrin + alpha-D-glucose 1-phosphate(2-) in the intracellular. 1,4-alpha-D-Glucan:orthophosphate alpha-D-glucosyltransferase (EC 2.4.1.1), encoded by MetaCyc_GHMW_4712_MONOMER.
- beta-D-glucose 1-phosphate(2-) ⇌ alpha-D-glucose 1-phosphate(2-) in the intracellular. MNXR37313_i, no gene assigned.
- phosphate + alpha-D-glucose ⇌ alpha-D-glucose 1-phosphate(2-) + alpha-D-glucose in the intracellular. MNXR63885_i (EC 2.4.1.1), encoded by MetaCyc_GHMW_4712_MONOMER.
- a long-linear glucan + alpha-D-glucose ⇌ a short glucan in the intracellular. MNXR22483_i (EC 2.4.1.25), encoded by MetaCyc_GHMW_2103_MONOMER.
- H2O + a long-linear glucan ⇌ a short glucan in the intracellular. MNXR22480_i (EC 3.2.1.1), encoded by MetaCyc_GHMW_360_MONOMER or MetaCyc_GHMW_1656_MONOMER or MetaCyc_GHMW_1663_MONOMER or MetaCyc_GHMW_5767_MONOMER or MetaCyc_GHMW_6369_MONOMER.
- alpha,alpha-trehalose + phosphate ⇌ alpha-D-glucose 1-phosphate(2-) + alpha-D-glucose in the intracellular. alpha,alpha-trehalose:phosphate alpha-D-glucosyltransferase (EC 2.4.1.231), encoded by MetaCyc_GHMW_4710_MONOMER.
- H2O + alpha-D-glucose ⇌ alpha-maltopentaose + alpha-D-glucose in the intracellular. MNXR61869_i (EC 3.2.1.1), encoded by MetaCyc_GHMW_360_MONOMER or MetaCyc_GHMW_1656_MONOMER or MetaCyc_GHMW_1663_MONOMER or MetaCyc_GHMW_5767_MONOMER or MetaCyc_GHMW_6369_MONOMER.
- H2O + alpha-D-glucose ⇌ alpha-maltohexaose + alpha-D-glucose in the intracellular. MNXR61734_i (EC 3.2.1.1, 3.2.1.98), encoded by MetaCyc_GHMW_360_MONOMER or MetaCyc_GHMW_1656_MONOMER or MetaCyc_GHMW_1663_MONOMER or MetaCyc_GHMW_5767_MONOMER or MetaCyc_GHMW_6369_MONOMER.
- H2O + nigerose ⇌ 2 alpha-D-glucose in the intracellular. MNXR14470_i (EC 3.2.1.-, 3.2.1.20, 3.2.1.3), encoded by MetaCyc_GHMW_95_MONOMER or MetaCyc_GHMW_237_MONOMER or MetaCyc_GHMW_266_MONOMER or MetaCyc_GHMW_383_MONOMER or MetaCyc_GHMW_465_MONOMER or MetaCyc_GHMW_483_MONOMER or MetaCyc_GHMW_532_MONOMER or MetaCyc_GHMW_562_MONOMER or MetaCyc_GHMW_820_MONOMER or MetaCyc_GHMW_1330_MONOMER or MetaCyc_GHMW_1456_MONOMER or MetaCyc_GHMW_2112_MONOMER or MetaCyc_GHMW_2258_MONOMER or MetaCyc_GHMW_2919_MONOMER or MetaCyc_GHMW_3214_MONOMER or MetaCyc_GHMW_3786_MONOMER or MetaCyc_GHMW_3848_MONOMER or MetaCyc_GHMW_4179_MONOMER or MetaCyc_GHMW_4395_MONOMER or MetaCyc_GHMW_4405_MONOMER or MetaCyc_GHMW_4546_MONOMER or MetaCyc_GHMW_4647_MONOMER or MetaCyc_GHMW_4700_MONOMER or MetaCyc_GHMW_4795_MONOMER or MetaCyc_GHMW_4814_MONOMER or MetaCyc_GHMW_4815_MONOMER or MetaCyc_GHMW_4832_MONOMER or MetaCyc_GHMW_4936_MONOMER or MetaCyc_GHMW_5313_MONOMER or MetaCyc_GHMW_5349_MONOMER or MetaCyc_GHMW_5542_MONOMER or MetaCyc_GHMW_5710_MONOMER or MetaCyc_GHMW_5892_MONOMER or MetaCyc_GHMW_5899_MONOMER or MetaCyc_GHMW_5926_MONOMER or MetaCyc_GHMW_6524_MONOMER or MetaCyc_GHMW_6543_MONOMER or MetaCyc_GHMW_6579_MONOMER or MetaCyc_GHMW_6602_MONOMER.